Polyketide sugar unit biosynthesis in Muricauda ruestringensis (strain DSM 13258 / LMG 19739 / B1)
Subsystem of Path2Models BMID000000140577, a genome-scale metabolic model of Muricauda ruestringensis (strain DSM 13258 / LMG 19739 / B1). It holds 4 reactions and 12 genes.
The model assigns no subsystems; reactions are grouped by the KEGG pathway of their KEGG reaction, so a group may be only a fragment of its pathway. Arrows are two-way because the pipeline did not curate directions.

- H(+) + dTDP-4-dehydro-6-deoxy-L-mannose(2-) + NADPH <-> NADP(+) + dTDP-6-deoxy-beta-L-mannose in the intracellular. dTDP-6-deoxy-L-talose:NADP+ 4-oxidoreductase (EC 1.1.1.133, 1.1.1.134), encoded by Murru_1354 or Murru_2443 or MetaCyc_GI6V_1371_MONOMER.
- dTDP-4-dehydro-6-deoxy-L-mannose(2-) <-> dTDP-4-dehydro-6-deoxy-alpha-D-glucose in the intracellular. dTDP-4-dehydro-6-deoxy-D-glucose 3,5-epimerase (EC 5.1.3.13), encoded by Murru_1357 or MetaCyc_GI6V_1374_MONOMER.
- H2O + dTDP-4-dehydro-6-deoxy-alpha-D-glucose <-> dTDP-alpha-D-glucose in the intracellular. dTDPglucose 4,6-hydro-lyase (EC 4.2.1.46), encoded by Murru_1355 or Murru_1373 or MetaCyc_GI6V_1372_MONOMER.
- H(+) + diphosphate(3-) + dTDP-alpha-D-glucose <-> H(+) + dTTP(3-) + alpha-D-glucose 1-phosphate(2-) in the intracellular. dTTP:alpha-D-glucose-1-phosphate thymidylyltransferase (EC 2.7.7.24, 2.7.7.33), encoded by Murru_1356 or Murru_1401 or MetaCyc_GI6V_2136_MONOMER or MetaCyc_GI6V_1373_MONOMER.

Genes: Murru_1354, Murru_2443, MetaCyc_GI6V_1371_MONOMER, Murru_1357, MetaCyc_GI6V_1374_MONOMER, Murru_1355, Murru_1373, MetaCyc_GI6V_1372_MONOMER, Murru_1356, Murru_1401, MetaCyc_GI6V_2136_MONOMER, MetaCyc_GI6V_1373_MONOMER